One subsystem of Gut microbiome atlas model msp_0261, a genome-scale metabolic model of [Bacteroides] sp. CAG:770 (metagenomic species pangenome msp_0261): 3 reactions.
The model file names no subsystems; reactions are grouped by the subsystem or pathway that their identifiers have in BiGG, VMH, KEGG or MetaCyc, so a group may be only a fragment of its pathway.

reaction | equation | compartment | EC | gene rule | PMID
ATP:sulfate adenylyltransferase | ATP + Selenate <=> PPi + Adenylylselenate | cytosol | 2.7.7.4 | - | -
Selenocystathionine L-homocysteine-lyase (deaminating) | H2O + Selenocystathionine => NH3 + Pyruvate + Selenohomocysteine | cytosol | 4.4.1.8 | - | -
Hydrogen selenide:NADP+ oxidoreductase | 3 NADPH + 3 H+ + Selenite => 3 H2O + 3 NADP + Selenide | cytosol | 1.8.1.- | - | -

Subsystem: Selenocompound metabolism